Biosynthesis of cofactors - Paraoerskovia sediminicola
KEGG pathway psek01240
Organism: Paraoerskovia sediminicola (Prokaryotes > Bacteria > Actinomycetota > Paraoerskovia)
Projected from a reference pathway through KEGG orthologs, so not all of it need apply to this organism.
Class: Pathway map

Siroheme biosynthesis, glutamyl-tRNA => siroheme (module M00846, complete in this genome)
1) L-Glutamyl-tRNA(Glu) => (S)-4-Amino-5-oxopentanoate. L-Glutamyl-tRNA(Glu) + NADPH + H+ <=> (S)-4-Amino-5-oxopentanoate + tRNA(Glu) + NADP+ (R04109, EC 1.2.1.70). Catalysed by glutamyl-tRNA reductase: hemA (GCM125_09750).
2) (S)-4-Amino-5-oxopentanoate => 5-Aminolevulinate. 5-Aminolevulinate <=> (S)-4-Amino-5-oxopentanoate (R02272, EC 5.4.3.8). Catalysed by glutamate-1-semialdehyde 2,1-aminomutase: hemL (GCM125_09820).
3) 5-Aminolevulinate => Porphobilinogen. 2 5-Aminolevulinate <=> Porphobilinogen + 2 H2O (R00036, EC 4.2.1.24). Catalysed by porphobilinogen synthase: hemB (GCM125_09810).
4) Porphobilinogen => Hydroxymethylbilane. 4 Porphobilinogen + H2O <=> Hydroxymethylbilane + 4 Ammonia (R00084, EC 2.5.1.61). Catalysed by hydroxymethylbilane synthase: hemC (GCM125_09790).
5) Hydroxymethylbilane => Uroporphyrinogen III. Hydroxymethylbilane <=> Uroporphyrinogen III + H2O (R03165, EC 4.2.1.75). Catalysed by uroporphyrinogen III methyltransferase / synthase: GCM125_09800.
6) Uroporphyrinogen III => Precorrin 2. 2 S-Adenosyl-L-methionine + Uroporphyrinogen III <=> 2 S-Adenosyl-L-homocysteine + Precorrin 2 (R03194, EC 2.1.1.107). Catalysed by uroporphyrin-III C-methyltransferase / precorrin-2 dehydrogenase / sirohydrochlorin ferrochelatase: GCM125_03910, GCM125_03920, GCM125_07830; uroporphyrinogen III methyltransferase / synthase: GCM125_09800.
7) Precorrin 2 => Sirohydrochlorin. Precorrin 2 + NAD+ <=> Sirohydrochlorin + NADH + H+ (R03947, EC 1.3.1.76). Catalysed by uroporphyrin-III C-methyltransferase / precorrin-2 dehydrogenase / sirohydrochlorin ferrochelatase: GCM125_03910, GCM125_03920, GCM125_07830.
8) Sirohydrochlorin => Siroheme. Siroheme + 2 H+ <=> Fe2+ + Sirohydrochlorin (R02864, EC 4.99.1.4). Catalysed by uroporphyrin-III C-methyltransferase / precorrin-2 dehydrogenase / sirohydrochlorin ferrochelatase: GCM125_03910, GCM125_03920, GCM125_07830.

Pyrimidine ribonucleotide biosynthesis, UMP => UDP/UTP,CDP/CTP (module M00052, complete in this genome)
1) UMP <=> UDP. ATP + UMP <=> ADP + UDP (R00158, EC 2.7.4.22). Catalysed by uridylate kinase: pyrH (GCM125_32330).
2) UDP <=> UTP. ATP + UDP <=> ADP + UTP (R00156, EC 2.7.4.6). Catalysed by nucleoside-diphosphate kinase: ndk (GCM125_32590).
3) UTP => CTP. ATP + UTP + Ammonia <=> ADP + Orthophosphate + CTP (R00571, EC 6.3.4.2). Catalysed by CTP synthase: pyrG (GCM125_30640). Alternatively: ATP + UTP + L-Glutamine + H2O <=> ADP + Orthophosphate + CTP + L-Glutamate (R00573, EC 6.3.4.2). Catalysed by CTP synthase: pyrG.
4) CTP <=> CDP. ATP + CDP <=> ADP + CTP (R00570, EC 2.7.4.6). Catalysed by nucleoside-diphosphate kinase: ndk.

Coenzyme A biosynthesis, pantothenate => CoA (module M00120, complete in this genome)
1) Pantothenate => D-4'-Phosphopantothenate. ATP + Pantothenate <=> ADP + D-4'-Phosphopantothenate (R03018, EC 2.7.1.33). Catalysed by type I pantothenate kinase: coaA (GCM125_04620).
2) D-4'-Phosphopantothenate => (R)-4'-Phosphopantothenoyl-L-cysteine. CTP + D-4'-Phosphopantothenate + L-Cysteine <=> CMP + Diphosphate + (R)-4'-Phosphopantothenoyl-L-cysteine (R04231, EC 6.3.2.5). Catalysed by phosphopantothenoylcysteine decarboxylase / phosphopantothenate---cysteine ligase: GCM125_29610.
3) (R)-4'-Phosphopantothenoyl-L-cysteine => Pantetheine 4'-phosphate. (R)-4'-Phosphopantothenoyl-L-cysteine <=> Pantetheine 4'-phosphate + CO2 (R03269, EC 4.1.1.36). Catalysed by phosphopantothenoylcysteine decarboxylase / phosphopantothenate---cysteine ligase: GCM125_29610.
4) Pantetheine 4'-phosphate => Dephospho-CoA. ATP + Pantetheine 4'-phosphate <=> Diphosphate + Dephospho-CoA (R03035, EC 2.7.7.3). Catalysed by pantetheine-phosphate adenylyltransferase: coaD (GCM125_24050).
5) Dephospho-CoA => CoA. ATP + Dephospho-CoA <=> ADP + CoA (R00130, EC 2.7.1.24). Catalysed by dephospho-CoA kinase: coaE (GCM125_28520).

Adenine ribonucleotide biosynthesis, IMP => ADP,ATP (module M00049, complete in this genome)
1) IMP => N6-(1,2-Dicarboxyethyl)-AMP. GTP + IMP + L-Aspartate <=> GDP + Orthophosphate + N6-(1,2-Dicarboxyethyl)-AMP (R01135, EC 6.3.4.4). Catalysed by adenylosuccinate synthase: purA (GCM125_08860).
2) N6-(1,2-Dicarboxyethyl)-AMP => AMP. N6-(1,2-Dicarboxyethyl)-AMP <=> Fumarate + AMP (R01083, EC 4.3.2.2). Catalysed by adenylosuccinate lyase: GCM125_09680.
3) AMP => ADP. ATP + AMP <=> 2 ADP (R00127, EC 2.7.4.3). Catalysed by adenylate kinase: adk (GCM125_04800).
4) ADP => ATP. ATP + NDP <=> ADP + Nucleoside triphosphate (R00331, EC 2.7.4.6). Catalysed by nucleoside-diphosphate kinase: ndk.

Lipoic acid biosynthesis, plants and bacteria, octanoyl-ACP => dihydrolipoyl-E2/H (module M00881, complete in this genome)
1) Octanoyl-[acp] => [Lipoyl-carrier protein E2]-N6-octanoyl-L-lysine. Octanoyl-[acp] + Lipoyl-carrier protein E2 <=> [Lipoyl-carrier protein E2]-N6-octanoyl-L-lysine + Acyl-carrier protein (R12427, EC 2.3.1.181). Catalysed by lipoyl(octanoyl) transferase: lipB (GCM125_25880).
2) [Lipoyl-carrier protein E2]-N6-octanoyl-L-lysine => Enzyme N6-(dihydrolipoyl)lysine. [Lipoyl-carrier protein E2]-N6-octanoyl-L-lysine + [Fe-S] cluster scaffold protein carrying a [4Fe-4S]2+ cluster + 2 S-Adenosyl-L-methionine + 2 Reduced [2Fe-2S] ferredoxin + 8 H+ <=> Enzyme N6-(dihydrolipoyl)lysine + [Fe-S] cluster scaffold protein + 2 Hydrogen sulfide + 4 Fe2+ + 2 L-Methionine + 2 5'-Deoxyadenosine + 2 Oxidized [2Fe-2S] ferredoxin (R12423, EC 2.8.1.8). Catalysed by lipoyl synthase: lipA (GCM125_25860).
3) From the substrate of step 1: Octanoyl-[acp] => [Glycine cleavage system H]-N6-octanoyl-L-lysine. Octanoyl-[acp] + Glycine cleavage system H <=> [Glycine cleavage system H]-N6-octanoyl-L-lysine + Acyl-carrier protein (R12428, EC 2.3.1.181). Catalysed by lipoyl(octanoyl) transferase: lipB.
4) [Glycine cleavage system H]-N6-octanoyl-L-lysine => Dihydrolipoylprotein. [Glycine cleavage system H]-N6-octanoyl-L-lysine + [Fe-S] cluster scaffold protein carrying a [4Fe-4S]2+ cluster + 2 S-Adenosyl-L-methionine + 2 Reduced [2Fe-2S] ferredoxin + 8 H+ <=> Dihydrolipoylprotein + [Fe-S] cluster scaffold protein + 2 Hydrogen sulfide + 4 Fe2+ + 2 L-Methionine + 2 5'-Deoxyadenosine + 2 Oxidized [2Fe-2S] ferredoxin (R12424, EC 2.8.1.8). Catalysed by lipoyl synthase: lipA.

Riboflavin biosynthesis, plants and bacteria, GTP => riboflavin/FMN/FAD (module M00125, partly present)
1) GTP => 2,5-Diamino-6-(5-phospho-D-ribosylamino)pyrimidin-4(3H)-one. GTP + 4 H2O <=> Formate + 2,5-Diamino-6-(5-phospho-D-ribosylamino)pyrimidin-4(3H)-one + 2 Orthophosphate (R00425, EC 3.5.4.25). Catalysed by 3,4-dihydroxy 2-butanone 4-phosphate synthase / GTP cyclohydrolase II: GCM125_29520.
2) 2,5-Diamino-6-(5-phospho-D-ribosylamino)pyrimidin-4(3H)-one => 5-Amino-6-(5'-phosphoribosylamino)uracil. 2,5-Diamino-6-(5-phospho-D-ribosylamino)pyrimidin-4(3H)-one + H2O <=> 5-Amino-6-(5'-phosphoribosylamino)uracil + Ammonia (R03459, EC 3.5.4.26). Catalysed by diaminohydroxyphosphoribosylaminopyrimidine deaminase / 5-amino-6-(5-phosphoribosylamino)uracil reductase: GCM125_29540.
3) 5-Amino-6-(5'-phosphoribosylamino)uracil => 5-Amino-6-(5'-phospho-D-ribitylamino)uracil. 5-Amino-6-(5'-phospho-D-ribitylamino)uracil + NADP+ <=> 5-Amino-6-(5'-phosphoribosylamino)uracil + NADPH + H+ (R03458, EC 1.1.1.193). Catalysed by diaminohydroxyphosphoribosylaminopyrimidine deaminase / 5-amino-6-(5-phosphoribosylamino)uracil reductase: GCM125_29540.
4) 5-Amino-6-(5'-phospho-D-ribitylamino)uracil => 5-Amino-6-(1-D-ribitylamino)uracil. Reaction R07280. No gene is listed for this step.
5) New starting compound: D-Ribulose 5-phosphate => L-3,4-Dihydroxybutan-2-one 4-phosphate. D-Ribulose 5-phosphate <=> L-3,4-Dihydroxybutan-2-one 4-phosphate + Formate (R07281, EC 4.1.99.12). Catalysed by 3,4-dihydroxy 2-butanone 4-phosphate synthase / GTP cyclohydrolase II: GCM125_29520.
6) 5-Amino-6-(1-D-ribitylamino)uracil + L-3,4-Dihydroxybutan-2-one 4-phosphate => 6,7-Dimethyl-8-(D-ribityl)lumazine. 5-Amino-6-(1-D-ribitylamino)uracil + L-3,4-Dihydroxybutan-2-one 4-phosphate <=> 6,7-Dimethyl-8-(D-ribityl)lumazine + 2 H2O + Orthophosphate (R04457, EC 2.5.1.78). Catalysed by 6,7-dimethyl-8-ribityllumazine synthase: ribH (GCM125_29510).
7) 6,7-Dimethyl-8-(D-ribityl)lumazine => Riboflavin. 2 6,7-Dimethyl-8-(D-ribityl)lumazine <=> Riboflavin + 5-Amino-6-(1-D-ribitylamino)uracil (R00066, EC 2.5.1.9). Catalysed by riboflavin synthase: GCM125_29530.
8) Riboflavin => FMN. ATP + Riboflavin <=> ADP + FMN (R00549, EC 2.7.1.26). Catalysed by riboflavin kinase / FMN adenylyltransferase: GCM125_32110.
9) FMN => FAD. ATP + FMN <=> Diphosphate + FAD (R00161, EC 2.7.7.2). Catalysed by riboflavin kinase / FMN adenylyltransferase: GCM125_32110.

Heme biosynthesis, plants and bacteria, glutamate => heme (module M00121, partly present)
1) L-Glutamate => L-Glutamyl-tRNA(Glu). tRNA(Glu) + L-Glutamate + ATP <=> L-Glutamyl-tRNA(Glu) + Diphosphate + AMP (R05578, EC 6.1.1.17). Catalysed by glutamyl-tRNA synthetase: gltX (GCM125_23700).
2) L-Glutamyl-tRNA(Glu) => (S)-4-Amino-5-oxopentanoate. Reaction R04109 (hemA), as in step 1 of module M00846.
3) (S)-4-Amino-5-oxopentanoate => 5-Aminolevulinate. Reaction R02272 (hemL), as in step 2 of module M00846.
4) 5-Aminolevulinate => Porphobilinogen. Reaction R00036 (hemB), as in step 3 of module M00846.
5) Porphobilinogen => Hydroxymethylbilane. Reaction R00084 (hemC), as in step 4 of module M00846.
6) Hydroxymethylbilane => Uroporphyrinogen III. Reaction R03165 (GCM125_09800), as in step 5 of module M00846.
7) Uroporphyrinogen III => Coproporphyrinogen III. Reaction R03197. No gene is listed for this step.
8) Coproporphyrinogen III => Protoporphyrinogen IX. Reaction R03220 or R06895. No gene is listed for this step.
9) Protoporphyrinogen IX => Protoporphyrin. Protoporphyrinogen IX + 3 Oxygen <=> Protoporphyrin + 3 Hydrogen peroxide (R03222, EC 1.3.3.4). Catalysed by protoporphyrinogen/coproporphyrinogen III oxidase: GCM125_09780.
10) Protoporphyrin => Heme. Protoporphyrin + Fe2+ <=> Heme + 2 H+ (R00310, EC 4.98.1.1). Catalysed by protoporphyrin/coproporphyrin ferrochelatase: hemH (GCM125_20990).

Heme biosynthesis, bacteria, glutamyl-tRNA => coproporphyrin III => heme (module M00926, partly present)
1) L-Glutamyl-tRNA(Glu) => (S)-4-Amino-5-oxopentanoate. Reaction R04109 (hemA), as in step 1 of module M00846.
2) (S)-4-Amino-5-oxopentanoate => 5-Aminolevulinate. Reaction R02272 (hemL), as in step 2 of module M00846.
3) 5-Aminolevulinate => Porphobilinogen. Reaction R00036 (hemB), as in step 3 of module M00846.
4) Porphobilinogen => Hydroxymethylbilane. Reaction R00084 (hemC), as in step 4 of module M00846.
5) Hydroxymethylbilane => Uroporphyrinogen III. Reaction R03165 (GCM125_09800), as in step 5 of module M00846.
6) Uroporphyrinogen III => Coproporphyrinogen III. Reaction R03197. No gene is listed for this step.
7) Coproporphyrinogen III => Coproporphyrin III. Coproporphyrinogen III + 3 Oxygen <=> Coproporphyrin III + 3 Hydrogen peroxide (R04178, EC 1.3.3.15). Catalysed by protoporphyrinogen/coproporphyrinogen III oxidase: GCM125_09780.
8) Coproporphyrin III => Fe-coproporphyrin III. Fe-coproporphyrin III + 2 H+ <=> Coproporphyrin III + Fe2+ (R11329, EC 4.99.1.9). Catalysed by protoporphyrin/coproporphyrin ferrochelatase: hemH.
9) Fe-coproporphyrin III => Heme. Fe-coproporphyrin III + 2 Hydrogen peroxide <=> Heme + 2 CO2 + 4 H2O (R11522, EC 1.3.98.5). Catalysed by hydrogen peroxide-dependent heme synthase: GCM125_21000.

De novo pyrimidine biosynthesis, glutamine (+ PRPP) => UMP (module M00051, partly present)
1) L-Glutamine => Carbamoyl phosphate. 2 ATP + L-Glutamine + HCO3- + H2O <=> 2 ADP + Orthophosphate + L-Glutamate + Carbamoyl phosphate (R00575, EC 6.3.5.5). Catalysed by carbamoyl-phosphate synthase large subunit: GCM125_29680; carbamoyl-phosphate synthase small subunit: carA (GCM125_29690).
2) Carbamoyl phosphate => N-Carbamoyl-L-aspartate. Carbamoyl phosphate + L-Aspartate <=> Orthophosphate + N-Carbamoyl-L-aspartate (R01397, EC 2.1.3.2). Catalysed by aspartate carbamoyltransferase catalytic subunit: GCM125_29730.
3) N-Carbamoyl-L-aspartate => (S)-Dihydroorotate. (S)-Dihydroorotate + H2O <=> N-Carbamoyl-L-aspartate (R01993, EC 3.5.2.3). Catalysed by dihydroorotase: GCM125_29710.
4) (S)-Dihydroorotate => Orotate. (S)-Dihydroorotate + Quinone <=> Orotate + Hydroquinone (R01868, EC 1.3.5.2). Catalysed by dihydroorotate dehydrogenase: pyrD (GCM125_26010).
5) Orotate + 5-Phospho-alpha-D-ribose 1-diphosphate => Orotidine 5'-phosphate. Orotidine 5'-phosphate + Diphosphate <=> Orotate + 5-Phospho-alpha-D-ribose 1-diphosphate (R01870, EC 2.4.2.10). Catalysed by orotate phosphoribosyltransferase: pyrE (GCM125_08940).
6) Orotidine 5'-phosphate => UMP. Orotidine 5'-phosphate <=> UMP + CO2 (R00965, EC 4.1.1.23). Catalysed by orotidine-5'-phosphate decarboxylase: pyrF (GCM125_29660).

Menaquinone biosynthesis, chorismate (+ polyprenyl-PP) => menaquinol (module M00116, partly present)
1) Chorismate <=> Isochorismate (R01717, EC 5.4.4.2). Catalysed by menaquinone-specific isochorismate synthase: GCM125_05840.
2) Isochorismate => 2-Succinyl-5-enolpyruvyl-6-hydroxy-3-cyclohexene-1-carboxylate. Isochorismate + 2-Oxoglutarate <=> 2-Succinyl-5-enolpyruvyl-6-hydroxy-3-cyclohexene-1-carboxylate + CO2 (R08165, EC 2.2.1.9). Catalysed by 2-succinyl-5-enolpyruvyl-6-hydroxy-3-cyclohexene-1-carboxylate synthase: GCM125_05890.
3) 2-Succinyl-5-enolpyruvyl-6-hydroxy-3-cyclohexene-1-carboxylate => (1R,6R)-6-Hydroxy-2-succinylcyclohexa-2,4-diene-1-carboxylate. Reaction R08166. No gene is listed for this step.
4) (1R,6R)-6-Hydroxy-2-succinylcyclohexa-2,4-diene-1-carboxylate => 2-Succinylbenzoate. Reaction R04031. No gene is listed for this step.
5) 2-Succinylbenzoate => 2-Succinylbenzoyl-CoA. ATP + 2-Succinylbenzoate + CoA <=> AMP + Diphosphate + 2-Succinylbenzoyl-CoA (R04030, EC 6.2.1.26). Catalysed by o-succinylbenzoate---CoA ligase: GCM125_05940.
6) 2-Succinylbenzoyl-CoA => 1,4-Dihydroxy-2-naphthoyl-CoA. 2-Succinylbenzoyl-CoA <=> 1,4-Dihydroxy-2-naphthoyl-CoA + H2O (R07263, EC 4.1.3.36). Catalysed by naphthoate synthase: menB (GCM125_05930).
7) 1,4-Dihydroxy-2-naphthoyl-CoA => 1,4-Dihydroxy-2-naphthoate. Reaction R07262. No gene is listed for this step.
8) 1,4-Dihydroxy-2-naphthoate + all-trans-Polyprenyl diphosphate => Demethylmenaquinol. all-trans-Polyprenyl diphosphate + 1,4-Dihydroxy-2-naphthoate <=> Demethylmenaquinol + Diphosphate + CO2 (R10757, EC 2.5.1.74). Catalysed by 1,4-dihydroxy-2-naphthoate polyprenyltransferase: menA (GCM125_05960).
9) Demethylmenaquinol => Menaquinol. Demethylmenaquinol + S-Adenosyl-L-methionine <=> Menaquinol + S-Adenosyl-L-homocysteine (R09736, EC 2.1.1.163). Catalysed by demethylmenaquinone methyltransferase / 2-methoxy-6-polyprenyl-1,4-benzoquinol methylase: menG (GCM125_05830).

NAD biosynthesis, aspartate => quinolinate => NAD (module M00115, partly present)
1) L-Aspartate => Iminoaspartate. L-Aspartate + Oxygen <=> Iminoaspartate + Hydrogen peroxide (R00481, EC 1.4.3.16). Catalysed by L-aspartate oxidase: nadB (GCM125_19090).
2) Iminoaspartate => Quinolinate. Quinolinate + 2 H2O + Orthophosphate <=> Iminoaspartate + Glycerone phosphate (R04292, EC 2.5.1.72). Catalysed by quinolinate synthase: nadA (GCM125_26110).
3) Quinolinate => Nicotinate D-ribonucleotide. Nicotinate D-ribonucleotide + Diphosphate + CO2 <=> Quinolinate + 5-Phospho-alpha-D-ribose 1-diphosphate (R03348, EC 2.4.2.19). Catalysed by nicotinate-nucleotide pyrophosphorylase (carboxylating): GCM125_19110.
4) Nicotinate D-ribonucleotide => Deamino-NAD+. ATP + Nicotinate D-ribonucleotide <=> Diphosphate + Deamino-NAD+ (R03005, EC 2.7.7.18). Catalysed by nicotinate-nucleotide adenylyltransferase: GCM125_24280.
5) Deamino-NAD+ => NAD+. Reaction R00189 or R00257. No gene is listed for this step.

Pantothenate biosynthesis, valine/L-aspartate => pantothenate (module M00119, partly present)
1) L-Valine <=> 3-Methyl-2-oxobutanoic acid. L-Valine + 2-Oxoglutarate <=> 3-Methyl-2-oxobutanoic acid + L-Glutamate (R01214, EC 2.6.1.42). Catalysed by branched-chain amino acid aminotransferase: ilvE (GCM125_23430).
2) 3-Methyl-2-oxobutanoic acid => 2-Dehydropantoate. 5,10-Methylenetetrahydrofolate + 3-Methyl-2-oxobutanoic acid + H2O <=> Tetrahydrofolate + 2-Dehydropantoate (R01226, EC 2.1.2.11). Catalysed by 3-methyl-2-oxobutanoate hydroxymethyltransferase: panB (GCM125_25760).
3) 2-Dehydropantoate => (R)-Pantoate. Reaction R02472. No gene is listed for this step.
4) New starting compound: L-Aspartate => beta-Alanine. L-Aspartate <=> beta-Alanine + CO2 (R00489, EC 4.1.1.11). Catalysed by aspartate 1-decarboxylase: panD (GCM125_19080).
5) (R)-Pantoate + beta-Alanine => Pantothenate. ATP + (R)-Pantoate + beta-Alanine <=> AMP + Diphosphate + Pantothenate (R02473, EC 6.3.2.1). Catalysed by pantoate--beta-alanine ligase: panC (GCM125_19070).

Molybdenum cofactor biosynthesis, GTP => molybdenum cofactor (module M00880, partly present)
1) GTP => (8S)-3',8-Cyclo-7,8-dihydroguanosine 5'-triphosphate. GTP + S-Adenosyl-L-methionine + Reduced acceptor <=> (8S)-3',8-Cyclo-7,8-dihydroguanosine 5'-triphosphate + 5'-Deoxyadenosine + L-Methionine + Acceptor (R09394, EC 4.1.99.22). Catalysed by GTP 3',8-cyclase: moaA (GCM125_02900).
2) (8S)-3',8-Cyclo-7,8-dihydroguanosine 5'-triphosphate => Precursor Z. (8S)-3',8-Cyclo-7,8-dihydroguanosine 5'-triphosphate + H2O <=> Precursor Z + Diphosphate (R11372, EC 4.6.1.17). Catalysed by cyclic pyranopterin monophosphate synthase: moaC (GCM125_17000).
3) Precursor Z => Molybdopterin. Precursor Z + 2 Thiocarboxy-[sulfur-carrier protein] <=> Molybdopterin + 2 Sulfur-carrier protein (R09395, EC 2.8.1.12). Catalysed by molybdopterin synthase catalytic subunit: GCM125_02920.
4) Molybdopterin => Adenylated molybdopterin. Reaction R09726. No gene is listed for this step.
5) Adenylated molybdopterin => Molybdoenzyme molybdenum cofactor. Adenylated molybdopterin + Molybdate <=> Molybdoenzyme molybdenum cofactor + AMP + H2O (R09735, EC 2.10.1.1). Catalysed by molybdopterin molybdotransferase: GCM125_02930, GCM125_17010.

C1-unit interconversion, prokaryotes (module M00140, partly present)
1) Tetrahydrofolate => 5,10-Methylenetetrahydrofolate. 5,10-Methylenetetrahydrofolate + Glycine + H2O <=> Tetrahydrofolate + L-Serine (R00945, EC 2.1.2.1). Catalysed by glycine hydroxymethyltransferase: glyA (GCM125_03480).
2) 5,10-Methylenetetrahydrofolate <=> 5,10-Methenyltetrahydrofolate. 5,10-Methylenetetrahydrofolate + NADP+ <=> 5,10-Methenyltetrahydrofolate + NADPH (R01220, EC 1.5.1.5). Catalysed by methylenetetrahydrofolate dehydrogenase (NADP+) / methenyltetrahydrofolate cyclohydrolase: folD (GCM125_03460).
3) 5,10-Methenyltetrahydrofolate <=> 10-Formyltetrahydrofolate. 5,10-Methenyltetrahydrofolate + H2O <=> 10-Formyltetrahydrofolate + H+ (R01655, EC 3.5.4.9). Catalysed by methylenetetrahydrofolate dehydrogenase (NADP+) / methenyltetrahydrofolate cyclohydrolase: folD.
4) 10-Formyltetrahydrofolate => Tetrahydrofolate. Reaction R00943. No gene is listed for this step.

Further reactions
  Malonyl-[acp] methyl ester => 3-Ketoglutaryl-[acp] methyl ester. Malonyl-[acp] methyl ester + Malonyl-[acyl-carrier protein] <=> 3-Ketoglutaryl-[acp] methyl ester + CO2 + Acyl-carrier protein (R10115, EC 2.3.1.179). Catalysed by 3-oxoacyl-[acyl-carrier-protein] synthase II: GCM125_25540.
  3-Ketoglutaryl-[acp] methyl ester => 3-Hydroxyglutaryl-[acp] methyl ester. 3-Ketoglutaryl-[acp] methyl ester + NADPH + H+ <=> 3-Hydroxyglutaryl-[acp] methyl ester + NADP+ (R10116, EC 1.1.1.100). Catalysed by 3-oxoacyl-[acyl-carrier protein] reductase: fabG_1 (GCM125_08720), GCM125_12660.
  Glutaryl-[acp] methyl ester => 3-Ketopimeloyl-[acp] methyl ester. Glutaryl-[acp] methyl ester + Malonyl-[acyl-carrier protein] <=> 3-Ketopimeloyl-[acp] methyl ester + CO2 + Acyl-carrier protein (R10119, EC 2.3.1.179). Catalysed by 3-oxoacyl-[acyl-carrier-protein] synthase II: GCM125_25540.
  3-Ketopimeloyl-[acp] methyl ester => 3-Hydroxypimeloyl-[acp] methyl ester. 3-Ketopimeloyl-[acp] methyl ester + NADPH + H+ <=> 3-Hydroxypimeloyl-[acp] methyl ester + NADP+ (R10120, EC 1.1.1.100). Catalysed by 3-oxoacyl-[acyl-carrier protein] reductase: fabG_1, GCM125_12660.
  1-Deoxy-D-xylulose 5-phosphate + Iminoglycine + Thiocarboxy-[sulfur-carrier protein] => 2-[(2R,5Z)-2-Carboxy-4-methylthiazol-5(2H)-ylidene]ethyl phosphate. 1-Deoxy-D-xylulose 5-phosphate + Iminoglycine + Thiocarboxy-[sulfur-carrier protein] <=> 2-[(2R,5Z)-2-Carboxy-4-methylthiazol-5(2H)-ylidene]ethyl phosphate + Sulfur-carrier protein + 2 H2O (R10247, EC 2.8.1.10). Catalysed by thiazole synthase: thiG (GCM125_04080).
  4-Amino-2-methyl-5-(phosphooxymethyl)pyrimidine => 4-Amino-5-hydroxymethyl-2-methylpyrimidine diphosphate. ATP + 4-Amino-2-methyl-5-(phosphooxymethyl)pyrimidine <=> ADP + 4-Amino-5-hydroxymethyl-2-methylpyrimidine diphosphate (R04509, EC 2.7.4.7). Catalysed by hydroxymethylpyrimidine kinase / phosphomethylpyrimidine kinase / thiamine-phosphate diphosphorylase: GCM125_30960.
  4-Amino-5-hydroxymethyl-2-methylpyrimidine diphosphate + 2-(2-Carboxy-4-methylthiazol-5-yl)ethyl phosphate => Thiamin monophosphate. 4-Amino-5-hydroxymethyl-2-methylpyrimidine diphosphate + 2-(2-Carboxy-4-methylthiazol-5-yl)ethyl phosphate <=> Thiamin monophosphate + Diphosphate + CO2 (R10712, EC 2.5.1.3). Catalysed by thiamine-phosphate pyrophosphorylase: thiE (GCM125_04040); hydroxymethylpyrimidine kinase / phosphomethylpyrimidine kinase / thiamine-phosphate diphosphorylase: GCM125_30960.
  Thiamin monophosphate => Thiamin diphosphate. ATP + Thiamin monophosphate <=> ADP + Thiamin diphosphate (R00617, EC 2.7.4.16). Catalysed by thiamine-monophosphate kinase: GCM125_23970.
  2-Methoxy-6-all-trans-polyprenyl-1,4-benzoquinol => 5-Methoxy-2-methyl-3-(all-trans-polyprenyl)benzene-1,4-diol. S-Adenosyl-L-methionine + 2-Methoxy-6-all-trans-polyprenyl-1,4-benzoquinol <=> S-Adenosyl-L-homocysteine + 5-Methoxy-2-methyl-3-(all-trans-polyprenyl)benzene-1,4-diol (R09737, EC 2.1.1.201). Catalysed by demethylmenaquinone methyltransferase / 2-methoxy-6-polyprenyl-1,4-benzoquinol methylase: menG.
  N1-(5-Phospho-alpha-D-ribosyl)-5,6-dimethylbenzimidazole => alpha-Ribazole. N1-(5-Phospho-alpha-D-ribosyl)-5,6-dimethylbenzimidazole + H2O <=> alpha-Ribazole + Orthophosphate (R04594, EC 3.1.3.73). Catalysed by ribonuclease H / adenosylcobalamin/alpha-ribazole phosphatase: GCM125_25690.
  Glycine => Iminoglycine. Glycine + Oxygen <=> Iminoglycine + Hydrogen peroxide (R07463, EC 1.4.3.19). Catalysed by glycine oxidase: GCM125_04050, GCM125_04060.
  D-Fructose 6-phosphate => D-Mannose 6-phosphate. D-Mannose 6-phosphate <=> D-Fructose 6-phosphate (R00772, EC 5.3.1.8). Catalysed by mannose-6-phosphate isomerase: GCM125_19690.
  6-(Hydroxymethyl)-7,8-dihydropterin => Dihydropteroate. 6-(Hydroxymethyl)-7,8-dihydropterin + 4-Aminobenzoate <=> Dihydropteroate + H2O (R03066, EC 2.5.1.15). Catalysed by dihydropteroate synthase: GCM125_02320, folP (GCM125_19010).
  6-Hydroxymethyl-7,8-dihydropterin diphosphate => Dihydropteroate. 6-Hydroxymethyl-7,8-dihydropterin diphosphate + 4-Aminobenzoate <=> Diphosphate + Dihydropteroate (R03067, EC 2.5.1.15). Catalysed by dihydropteroate synthase: GCM125_02320, folP.
  Dihydropteroate => Dihydrofolate. ATP + Dihydropteroate + L-Glutamate <=> ADP + Orthophosphate + Dihydrofolate (R02237, EC 6.3.2.12, 6.3.2.17). Catalysed by dihydrofolate synthase / folylpolyglutamate synthase: GCM125_32690.
  Dihydrofolate <=> Tetrahydrofolate. Tetrahydrofolate + NAD+ <=> Dihydrofolate + NADH + H+ (R00936, EC 1.5.1.3). Catalysed by dihydrofolate reductase: GCM125_19880.
  Dihydrofolate <=> Tetrahydrofolate. Tetrahydrofolate + NADP+ <=> Dihydrofolate + NADPH + H+ (R00939, EC 1.5.1.3). Catalysed by dihydrofolate reductase: GCM125_19880.
  D-Glucose 1-phosphate => UDP-glucose. UTP + D-Glucose 1-phosphate <=> Diphosphate + UDP-glucose (R00289, EC 2.7.7.9). Catalysed by UTP--glucose-1-phosphate uridylyltransferase: GCM125_29110.
  UDP-glucose => UDP-glucuronate. UDP-glucose + H2O + 2 NAD+ <=> UDP-glucuronate + 2 NADH + 2 H+ (R00286, EC 1.1.1.22). Catalysed by UDPglucose 6-dehydrogenase: GCM125_20180.
  beta-D-Glucuronoside => D-Glucuronate. H2O + beta-D-Glucuronoside <=> D-Glucuronate + Alcohol (R01478, EC 3.2.1.31). Catalysed by beta-glucuronidase: uidA (GCM125_16290).
  2-Oxo-3-hydroxy-4-phosphobutanoate <=> O-Phospho-4-hydroxy-L-threonine. O-Phospho-4-hydroxy-L-threonine + 2-Oxoglutarate <=> 2-Oxo-3-hydroxy-4-phosphobutanoate + L-Glutamate (R05085, EC 2.6.1.52). Catalysed by phosphoserine aminotransferase: GCM125_19720.
  Pyridoxine phosphate => Pyridoxal phosphate. Pyridoxine phosphate + Oxygen <=> Hydrogen peroxide + Pyridoxal phosphate (R00278, EC 1.4.3.5). Catalysed by pyridoxamine 5'-phosphate oxidase: pdxH (GCM125_11950).
  Thiamin monophosphate => Thiamine. Thiamin monophosphate + H2O <=> Thiamine + Orthophosphate (R02135, EC 3.1.3.1). Catalysed by alkaline phosphatase: GCM125_10810.
  (2S)-2-Phospholactate => (2S)-Lactyl-2-diphospho-5'-guanosine. (2S)-2-Phospholactate + GTP <=> (2S)-Lactyl-2-diphospho-5'-guanosine + Diphosphate (R09397, EC 2.7.7.68). Catalysed by 2-phospho-L-lactate/phosphoenolpyruvate guanylyltransferase: cofC_1 (GCM125_00160), cofC_2 (GCM125_32850).
  (2S)-Lactyl-2-diphospho-5'-guanosine + 7,8-Didemethyl-8-hydroxy-5-deazariboflavin => Coenzyme F420-0. 7,8-Didemethyl-8-hydroxy-5-deazariboflavin + (2S)-Lactyl-2-diphospho-5'-guanosine <=> Coenzyme F420-0 + GMP (R09398, EC 2.7.8.28). Catalysed by LPPG:FO 2-phospho-L-lactate transferase: cofD_1 (GCM125_00150), cofD_2 (GCM125_32840).
  D-Ribose 5-phosphate + D-Glyceraldehyde 3-phosphate + L-Glutamine => Pyridoxal phosphate. D-Ribose 5-phosphate + D-Glyceraldehyde 3-phosphate + L-Glutamine <=> Pyridoxal phosphate + L-Glutamate + 3 H2O + Orthophosphate (R10089, EC 4.3.3.6). Catalysed by pyridoxal 5'-phosphate synthase pdxS subunit: pdxS (GCM125_27680); pyridoxal 5'-phosphate synthase pdxT subunit: pdxT (GCM125_27720).
  7,8-Dihydroneopterin 3'-triphosphate => 7,8-Dihydroneopterin. 7,8-Dihydroneopterin 3'-triphosphate + 3 H2O <=> 7,8-Dihydroneopterin + 3 Orthophosphate (R04620, EC 3.1.3.1). Catalysed by alkaline phosphatase: GCM125_10810.
  Chorismate => 4-Amino-4-deoxychorismate. Chorismate + L-Glutamine <=> 4-Amino-4-deoxychorismate + L-Glutamate (R01716, EC 2.6.1.85). Catalysed by para-aminobenzoate synthetase component II: GCM125_13840; para-aminobenzoate synthetase component I: GCM125_27230.
  Heme => Heme O. Heme + H2O + trans,trans-Farnesyl diphosphate <=> Heme O + Diphosphate (R07411, EC 2.5.1.141). Catalysed by heme o synthase: ctaB (GCM125_28810).
  Heme O => Heme A. Heme O + H2O + 2 Acceptor <=> Heme A + 2 Reduced acceptor (R07412, EC 1.17.99.9). Catalysed by heme a synthase: GCM125_30590.
  GTP => 7,8-Dihydroneopterin 3'-triphosphate. GTP + H2O <=> 7,8-Dihydroneopterin 3'-triphosphate + Formate (R00424, EC 3.5.4.16). Catalysed by GTP cyclohydrolase IA: folE (GCM125_19000).
  4-Methyl-5-(2-phosphooxyethyl)thiazole + 4-Amino-5-hydroxymethyl-2-methylpyrimidine diphosphate => Thiamin monophosphate. 4-Amino-5-hydroxymethyl-2-methylpyrimidine diphosphate + 4-Methyl-5-(2-phosphooxyethyl)thiazole <=> Diphosphate + Thiamin monophosphate (R03223, EC 2.5.1.3). Catalysed by thiamine-phosphate pyrophosphorylase: thiE; hydroxymethylpyrimidine kinase / phosphomethylpyrimidine kinase / thiamine-phosphate diphosphorylase: GCM125_30960.
  NAD+ => NADP+. ATP + NAD+ <=> ADP + NADP+ (R00104, EC 2.7.1.23). Catalysed by NAD+ kinase: GCM125_30740.
  Dihydrofolate <=> Folate. Dihydrofolate + NAD+ <=> Folate + NADH + H+ (R02235, EC 1.5.1.3). Catalysed by dihydrofolate reductase: GCM125_19880.
  Folate => Tetrahydrofolate. Tetrahydrofolate + 2 NAD+ <=> Folate + 2 NADH + 2 H+ (R00937, EC 1.5.1.3). Catalysed by dihydrofolate reductase: GCM125_19880.
  Tetrahydrofolate <=> THF-L-glutamate. ATP + Tetrahydrofolate + L-Glutamate <=> ADP + Orthophosphate + THF-L-glutamate (R00942, EC 6.3.2.17). Catalysed by dihydrofolate synthase / folylpolyglutamate synthase: GCM125_32690.
  Folate => Tetrahydrofolate. Tetrahydrofolate + 2 NADP+ <=> Folate + 2 NADPH + 2 H+ (R00940, EC 1.5.1.3). Catalysed by dihydrofolate reductase: GCM125_19880.
  Dihydrofolate <=> Folate. Dihydrofolate + NADP+ <=> Folate + NADPH + H+ (R02236, EC 1.5.1.3). Catalysed by dihydrofolate reductase: GCM125_19880.
  4-Amino-5-hydroxymethyl-2-methylpyrimidine => 4-Amino-2-methyl-5-(phosphooxymethyl)pyrimidine. ATP + 4-Amino-5-hydroxymethyl-2-methylpyrimidine <=> ADP + 4-Amino-2-methyl-5-(phosphooxymethyl)pyrimidine (R03471, EC 2.7.1.49). Catalysed by hydroxymethylpyrimidine kinase / phosphomethylpyrimidine kinase / thiamine-phosphate diphosphorylase: GCM125_30960.
  Enzyme N6-(dihydrolipoyl)lysine <=> Enzyme N6-(lipoyl)lysine. Enzyme N6-(dihydrolipoyl)lysine + NAD+ <=> Enzyme N6-(lipoyl)lysine + NADH + H+ (R07618, EC 1.8.1.4). Catalysed by dihydrolipoyl dehydrogenase: GCM125_24410, pdhD (GCM125_25960).
  L-Methionine => S-Adenosyl-L-methionine. Orthophosphate + Diphosphate + S-Adenosyl-L-methionine <=> ATP + L-Methionine + H2O (R00177, EC 2.5.1.6). Catalysed by S-adenosylmethionine synthetase: metK (GCM125_29600).
  Nicotinamide => Nicotinate. Nicotinamide + H2O <=> Nicotinate + Ammonia (R01268, EC 3.5.1.19). Catalysed by nicotinamidase/pyrazinamidase: pncA (GCM125_20050).
  Nicotinate => Nicotinate D-ribonucleotide. Nicotinate D-ribonucleotide + Diphosphate + ADP + Orthophosphate <=> Nicotinate + 5-Phospho-alpha-D-ribose 1-diphosphate + ATP + H2O + H+ (R01724, EC 6.3.4.21). Catalysed by nicotinate phosphoribosyltransferase: GCM125_01560.
  L-Cysteine => [Enzyme]-S-sulfanylcysteine. [Enzyme]-cysteine + L-Cysteine <=> [Enzyme]-S-sulfanylcysteine + L-Alanine (R07460, EC 2.8.1.7). Catalysed by cysteine desulfurase: GCM125_23020, GCM125_26160.
  Octanoic acid => [Lipoyl-carrier protein E2]-N6-octanoyl-L-lysine. ATP + Octanoic acid + Lipoyl-carrier protein E2 <=> [Lipoyl-carrier protein E2]-N6-octanoyl-L-lysine + AMP + Diphosphate (R12429, EC 6.3.1.20). Catalysed by lipoate---protein ligase: GCM125_23470.
  7,8-Dihydrobiopterin => Tetrahydrobiopterin. Tetrahydrobiopterin + NADP+ <=> 7,8-Dihydrobiopterin + NADPH + H+ (R11765, EC 1.5.1.3). Catalysed by dihydrofolate reductase: GCM125_19880.
  THF-polyglutamate <=> THF-polyglutamate. ATP + THF-polyglutamate(n) + L-Glutamate <=> ADP + Orthophosphate + THF-polyglutamate(n+1) (R04241, EC 6.3.2.17). Catalysed by dihydrofolate synthase / folylpolyglutamate synthase: GCM125_32690.

Modules complete in this genome
  Adenine ribonucleotide biosynthesis, IMP => ADP,ATP (M00049)
  Pyrimidine ribonucleotide biosynthesis, UMP => UDP/UTP,CDP/CTP (M00052)
  Coenzyme A biosynthesis, pantothenate => CoA (M00120)
  Siroheme biosynthesis, glutamyl-tRNA => siroheme (M00846)
  Lipoic acid biosynthesis, plants and bacteria, octanoyl-ACP => dihydrolipoyl-E2/H (M00881)
  Pyridoxal phosphate biosynthesis, R5P + glyceraldehyde-3P + glutamine => pyridoxal-P (M00916)
